One subsystem of Path2Models BMID000000140900, a genome-scale metabolic model of Hyphomicrobium denitrificans (strain ATCC 51888 / DSM 1869 / NCIB 11706 / TK 0415): 28 reactions and 46 genes.
The model assigns no subsystems; reactions are grouped by the KEGG pathway of their KEGG reaction, so a group may be only a fragment of its pathway. Arrows are two-way because the pipeline did not curate directions.

1. L-Glutamate:ammonia ligase (ADP-forming), EC 6.3.1.2
   H(+) + L-glutamine zwitterion + ADP + phosphate <-> NH4(+) + ATP + L-glutamate  (intracellular)
   Genes: Hden_0515 or Hden_0775 or Hden_0975 or Hden_1424 or Hden_2221 or Hden_0404 or MetaCyc_GIWL_986_MONOMER or MetaCyc_GIWL_2251_MONOMER or MetaCyc_GIWL_782_MONOMER

2. L-Glutamate:NADP+ oxidoreductase (transaminating), EC 1.4.1.13
   H(+) + 2-oxoglutarate + L-glutamine zwitterion + NADPH <-> NADP(+) + 2 L-glutamate  (intracellular)
   Genes: Hden_2652 or Hden_2653 or Hden_0531 or Hden_2471 or Hden_1356 or Hden_2133

3. L-glutamate:NAD+ oxidoreductase (transaminating), EC 1.4.1.14
   H(+) + NADH(2-) + 2-oxoglutarate + L-glutamine zwitterion <-> NAD(+) + 2 L-glutamate  (intracellular)
   Genes: Hden_2652 or Hden_2653 or Hden_0531 or Hden_2471 or Hden_1356 or Hden_2133

4. L-Glutamate:NADP+ oxidoreductase (deaminating), EC 1.4.1.13, 1.4.1.2, 1.4.1.3, 1.4.1.4
   H2O + NADP(+) + L-glutamate <-> H(+) + NH4(+) + 2-oxoglutarate + NADPH  (intracellular)
   Genes: Hden_0531 or Hden_2471 or Hden_2652 or Hden_2653 or MetaCyc_GIWL_2688_MONOMER

5. L-glutamate:NAD+ oxidoreductase (deaminating), EC 1.4.1.2, 1.4.1.3, 1.4.1.4
   H2O + NAD(+) + L-glutamate <-> H(+) + NADH(2-) + NH4(+) + 2-oxoglutarate  (intracellular)
   Genes: Hden_0531 or Hden_2471 or Hden_2652 or Hden_2653

6. L-glutamate:ferredoxin oxidoreductase (transaminating), EC 1.4.7.1
   2 H(+) + 2 reduced ferredoxin + 2-oxoglutarate + L-glutamine zwitterion <-> 2 oxidized ferredoxin + 2 L-glutamate  (intracellular)
   Genes: MetaCyc_GIWL_520_MONOMER or MetaCyc_GIWL_785_MONOMER or MetaCyc_GIWL_2688_MONOMER

7. nitrite:ferredoxin oxidoreductase, EC 1.7.7.2
   nitrite + 2 oxidized ferredoxin + H2O <-> 2 reduced ferredoxin + nitrate  (intracellular)
   Genes: Hden_0926 or Hden_0927 or Hden_0928 or Hden_0929 or Hden_2953 or MetaCyc_GIWL_937_MONOMER or MetaCyc_GIWL_938_MONOMER

8. Ammonia:ferredoxin oxidoreductase, EC 1.7.7.1
   7 H(+) + nitrite + 6 reduced ferredoxin <-> NH4(+) + 6 oxidized ferredoxin + 2 H2O  (intracellular)
   Genes: Hden_2951 or Hden_2952

9. NIRBD-RXN.c, EC 1.6.6.-, 1.7.1.4
   5 H(+) + 3 NADH(2-) + nitrite <-> NH4(+) + 2 H2O + 3 NAD(+)  (intracellular)
   Genes: Hden_2951 or Hden_2952

10. nitrite:NAD+ oxidoreductase, EC 1.17.3.2, 1.7.1.1, 1.7.1.2
   H(+) + NADH(2-) + nitrate <-> nitrite + H2O + NAD(+)  (intracellular)
   Genes: Hden_0926 or Hden_0927 or Hden_0928 or Hden_0929 or Hden_2953 or MetaCyc_GIWL_937_MONOMER or MetaCyc_GIWL_938_MONOMER

11. nitrous-oxide:NAD+ oxidoreductase, EC 1.7.1.14, 1.7.2.5, 1.7.99.7
   H2O + dinitrogen oxide + NAD(+) <-> H(+) + NADH(2-) + 2 nitric oxide  (intracellular)
   Genes: Hden_0581 or Hden_0582

12. nitric-oxide:ferricytochrome-c oxidoreductase, EC 1.7.2.1
   H2O + nitric oxide + ferricytochrome c <-> H(+) + nitrite + ferrocytochrome c  (intracellular)
   Genes: Hden_0591

13. nitrogen:ferricytochrome-c oxidoreductase (N2O-forming), EC 1.7.2.4
   H2O + 2 ferricytochrome c + dinitrogen <-> 2 H(+) + 2 ferrocytochrome c + dinitrogen oxide  (intracellular)
   Genes: Hden_1882

14. nitrous-oxide:ferricytochrome-c oxidoreductase, EC 1.7.2.5
   H2O + 2 ferricytochrome c + dinitrogen oxide <-> 2 H(+) + 2 nitric oxide + 2 ferrocytochrome c  (intracellular)
   Genes: Hden_0581 or Hden_0582

15. ammonia:ferricytochrome-c oxidoreductase, EC 1.7.2.2
   6 H(+) + nitrite + 6 ferrocytochrome c <-> NH4(+) + 2 H2O + 6 ferricytochrome c  (intracellular)
   Genes: Hden_2951 or Hden_2952

16. Nitrite reductase (NAD(P)H), EC 1.7.1.4
   5 H(+) + nitrite + 3 NADPH <-> NH4(+) + 2 H2O + 3 NADP(+)  (intracellular)
   Genes: Hden_2951 or Hden_2952 or MetaCyc_GIWL_2991_MONOMER or MetaCyc_GIWL_2992_MONOMER

17. nitrite:NADP+ oxidoreductase, EC 1.7.1.1, 1.7.1.2, 1.7.1.3
   H(+) + nitrate + NADPH <-> nitrite + H2O + NADP(+)  (intracellular)
   Genes: Hden_0926 or Hden_0927 or Hden_0928 or Hden_0929 or Hden_2953 or MetaCyc_GIWL_937_MONOMER or MetaCyc_GIWL_938_MONOMER

18. nitrous-oxide:NADP+ oxidoreductase, EC 1.7.1.14, 1.7.2.5
   H2O + NADP(+) + dinitrogen oxide <-> H(+) + 2 nitric oxide + NADPH  (intracellular)
   Genes: Hden_0581 or Hden_0582 or MetaCyc_GIWL_588_MONOMER

19. nitric-oxide:oxidized azurin oxidoreductase, EC 1.7.2.1
   H2O + nitric oxide + an oxidized azurin <-> H(+) + nitrite + a reduced azurin  (intracellular)
   Genes: Hden_0591

20. nitrite:acceptor oxidoreductase, EC 1.7.99.4
   nitrite + H2O + an oxidized electron acceptor <-> nitrate + AH2  (intracellular)
   Genes: Hden_0926 or Hden_0927 or Hden_0928 or Hden_0929 or Hden_2953 or MetaCyc_GIWL_937_MONOMER or MetaCyc_GIWL_938_MONOMER or MetaCyc_GIWL_939_MONOMER or MetaCyc_GIWL_940_MONOMER

21. ethylnitronate:oxygen 2-oxidoreductase (nitrite-forming), EC 1.13.12.16
   H(+) + nitrite + H2O + flavin mononucleotide + acetaldehyde <-> FMNH2 + nitroethane + dioxygen  (intracellular)
   Genes: Hden_0996

22. R09808, EC 1.7.1.14
   dinitrogen oxide + dinitrogen <-> hydrogen azide + nitric oxide  (intracellular)
   Genes: Hden_0581 or Hden_0582

23. R09809, EC 1.7.1.14
   H2O + dinitrogen oxide <-> NH4(+) + nitric oxide  (intracellular)
   Genes: Hden_0581 or Hden_0582

24. Nitrile aminohydrolase, EC 3.5.5.1, 3.5.5.2, 3.5.5.5, 3.5.5.7
   2 H2O + a nitrile <-> NH4(+) + fatty acid anion  (intracellular)
   Genes: MetaCyc_GIWL_1846_MONOMER or MetaCyc_GIWL_3232_MONOMER

25. Carbon-dioxide:ammonia ligase (ADP-forming,carbamate-phosphorylating), EC 6.3.4.16
   3 H(+) + carbamoyl phosphate(2-) + 2 ADP + phosphate <-> CO(2) + NH4(+) + H2O + 2 ATP  (intracellular)
   Genes: MetaCyc_GIWL_1833_MONOMER or MetaCyc_GIWL_1837_MONOMER

26. carbonate hydro-lyase (carbon-dioxide-forming), EC 1.6.5.4, 4.2.1.1
   H(+) + bicarbonate <-> CO(2) + H2O  (intracellular)
   Genes: Hden_2197 or Hden_3246 or MetaCyc_GIWL_2227_MONOMER or MetaCyc_GIWL_3289_MONOMER

27. Cyanate C-N-lyase, EC 4.2.1.104
   H(+) + CO(2) + carbamate <-> H(+) + isocyanic acid + bicarbonate  (intracellular)
   Genes: Hden_0606

28. carbamate hydro-lyase, EC 3.5.1.110, 4.2.1.104
   2 H(+) + carbamate <-> CO(2) + NH4(+)  (intracellular)

Genes: Hden_2652, Hden_2653, Hden_0531, Hden_2471, Hden_1356, Hden_2133, MetaCyc_GIWL_2688_MONOMER, Hden_0515, Hden_0775, Hden_0975, Hden_1424, Hden_2221, Hden_0404, MetaCyc_GIWL_986_MONOMER, MetaCyc_GIWL_2251_MONOMER, MetaCyc_GIWL_782_MONOMER, Hden_0926, Hden_0927, Hden_0928, Hden_0929, Hden_2953, MetaCyc_GIWL_937_MONOMER, MetaCyc_GIWL_938_MONOMER, MetaCyc_GIWL_939_MONOMER, MetaCyc_GIWL_940_MONOMER, Hden_0996, Hden_2951, Hden_2952, MetaCyc_GIWL_2991_MONOMER, MetaCyc_GIWL_2992_MONOMER, Hden_0591, Hden_1882, Hden_2197, Hden_3246, MetaCyc_GIWL_2227_MONOMER, MetaCyc_GIWL_3289_MONOMER, Hden_0606, Hden_0581, Hden_0582, MetaCyc_GIWL_588_MONOMER, MetaCyc_GIWL_1846_MONOMER, MetaCyc_GIWL_3232_MONOMER, MetaCyc_GIWL_520_MONOMER, MetaCyc_GIWL_785_MONOMER, MetaCyc_GIWL_1833_MONOMER, MetaCyc_GIWL_1837_MONOMER

Subsystem: Nitrogen metabolism